Pathway: Nonribosomal peptide structures - Bacillus sp. SD-4
KEGG pathway basd01054
Organism: Bacillus sp. SD-4 (Prokaryotes > Bacteria > Bacilli > Bacillus)
Derived from the reference map by orthology, which does not show that the pathway is active here.
Class: Metabolism > Metabolism of terpenoids and polyketides

Genes:
  LCG60_09585: aspartate/glutamate racemase family protein [K01779; EC 5.1.1.13]
